Streptomycin biosynthesis - Burkholderia ambifaria MC40-6
KEGG pathway bac00521
Organism: Burkholderia ambifaria MC40-6 (Prokaryotes > Bacteria > Betaproteobacteria > Burkholderia)
Derived from the reference map by orthology, which does not show that the pathway is active here.
Class: Metabolism > Biosynthesis of other secondary metabolites

Streptomycin is an aminocyclitol-aminoglycoside antibiotic produced by Streptomyces griseus. Streptomycin consists of aminocyclitol (streptidine), 6-deoxyhexose (streptose), and N-methyl-L-glucosamine moieties, which are formed by independent biosynthetic pathways. All of the moieties are derived from D-glucose. The streptidine moiety is synthesized via myo-inositol, which is then oxidized at C-1 and transaminated to give scyllo-inosamine. After phosphorylation, the compound is transamidinated by arginine. The same procedure is repeated at the C-3 position. The streptose moiety is made from D-glucose via a dTDP-glucose pathway. The exact biosynthetic route for the N-methyl-L-glucosamine moiety is unknown, though the biosynthetic gene cluster have been proposed.

dTDP-L-Rha biosynthesis, Glc-1P => dTDP-L-Rha (module M00793, complete in this genome):
(1) D-Glucose 1-phosphate => dTDP-glucose. dTTP + D-Glucose 1-phosphate <=> Diphosphate + dTDP-glucose (R02328, EC 2.7.7.24). Catalysed by glucose-1-phosphate thymidylyltransferase: BamMC406_0762.
(2) dTDP-glucose => dTDP-4-oxo-6-deoxy-D-glucose. dTDP-glucose <=> dTDP-4-oxo-6-deoxy-D-glucose + H2O (R06513, EC 4.2.1.46). Catalysed by dTDP-glucose 4,6-dehydratase: BamMC406_0761.
(3) dTDP-4-oxo-6-deoxy-D-glucose <=> dTDP-4-dehydro-beta-L-rhamnose (R06514, EC 5.1.3.13). Catalysed by dTDP-4-dehydrorhamnose 3,5-epimerase: BamMC406_0763.
(4) dTDP-4-dehydro-beta-L-rhamnose => dTDP-L-rhamnose. dTDP-L-rhamnose + NADP+ <=> dTDP-4-dehydro-beta-L-rhamnose + NADPH + H+ (R02777, EC 1.1.1.133). Catalysed by dTDP-4-dehydrorhamnose reductase: BamMC406_0764, BamMC406_5849.

Further reactions:
* D-Glucose 1-phosphate <=> D-Glucose 6-phosphate (R08639, EC 5.4.2.2). Catalysed by phosphomannomutase / phosphoglucomutase: BamMC406_0783.
* 1D-myo-Inositol 3-phosphate => myo-Inositol. 1D-myo-Inositol 3-phosphate + H2O <=> myo-Inositol + Orthophosphate (R01187, EC 3.1.3.25). Catalysed by myo-inositol-1(or 4)-monophosphatase: BamMC406_1990.
* myo-Inositol => 2,4,6/3,5-Pentahydroxycyclohexanone. myo-Inositol + NAD+ <=> 2,4,6/3,5-Pentahydroxycyclohexanone + NADH + H+ (R01183, EC 1.1.1.18). Catalysed by myo-inositol 2-dehydrogenase / D-chiro-inositol 1-dehydrogenase: BamMC406_1347.
* D-Glucose => D-Glucose 6-phosphate. ATP + D-Glucose <=> ADP + D-Glucose 6-phosphate (R00299, EC 2.7.1.2). Catalysed by glucokinase: BamMC406_0837.

Compounds on the reference map, across all species:
D-Glucose; D-Glucose 6-phosphate; D-Glucose 1-phosphate; myo-Inositol; Streptomycin; dTDP-4-dehydro-beta-L-rhamnose; 2,4,6/3,5-Pentahydroxycyclohexanone; dTDP-glucose; Streptidine 6-phosphate; Streptomycin 6-phosphate; 1-Amino-1-deoxy-scyllo-inositol; Dihydrostreptomycin 6-phosphate; 1-Amino-1-deoxy-scyllo-inositol 4-phosphate; 1-Guanidino-1-deoxy-scyllo-inositol 4-phosphate; 1D-1-Guanidino-3-amino-1,3-dideoxy-scyllo-inositol; dTDP-L-rhamnose; dTDP-L-dihydrostreptose; 1D-myo-Inositol 3-phosphate; 1-Guanidino-1-deoxy-scyllo-inositol; 1D-1-Guanidino-1-deoxy-3-dehydro-scyllo-inositol; O-(1->4)-alpha-L-Dihydrostreptosyl-streptidine 6-phosphate; NDP-N-methyl-L-glucosamine; N1-Amidinostreptamine 6-phosphate; dTDP-4-oxo-6-deoxy-D-glucose

Modules complete in this genome:
* dTDP-L-Rha biosynthesis, Glc-1P => dTDP-L-Rha (M00793)

Related pathways:
* Polyketide sugar unit biosynthesis
